L-aspartate degradation III (anaerobic) in an organism or community that the file does not name
Subsystem of E_rectale_ATCC33656 (cumbof/muODE), a genome-scale metabolic model of an organism or community that the file does not name. It holds 4 reactions and 3 genes.

1. L-Glutamate:ammonia ligase (ADP-forming), EC 6.3.1.2
   NH3 + ATP + L-Glutamate -> Phosphate + H+ + ADP + L-Glutamine  (cytosol)
   Genes: NC_012781_1_2248 or NC_012781_1_609
   KEGG R00253; MetaNetX MNXR100024

2. L-Aspartate ammonia-lyase, EC 3.5.1.38, 3.5.1.2
   L-Aspartate -> NH3 + Fumarate  (cytosol)
   Genes: NC_012781_1_1277
   KEGG R00490; MetaNetX MNXR96099

3. glutamine synthetase, putative, EC 6.3.1.2
   NH3 + ATP + Undecaprenyl-diphospho-N-acetylmuramoyl-(N-acetylglucosamine)-L-alanyl-D-glutamyl-L-lysyl-D-alanyl-D-alanine -> Phosphate + H+ + ADP + Undecaprenyl-diphospho-N-acetylmuramoyl-(N-acetylglucosamine)-L-alanyl-D-glutaminyl-L-lysyl-D-alanyl-D-alanine  (cytosol)
   Genes: NC_012781_1_2248 or NC_012781_1_609

4. glutamine synthetase, putative, EC 6.3.1.2
   NH3 + ATP + Undecaprenyl-diphospho-N-acetylmuramoyl--N-acetylglucosamine-L-ala-D-glu-meso-2-6-diaminopimeloyl-D-ala-D-ala -> Phosphate + H+ + ADP + Undecaprenyl-diphospho-N-acetylmuramoyl-(N-acetylglucosamine)-L-alanyl-D-glutaminyl-meso-2,6-diaminopimeloyl-D-alanyl-D-alanine  (cytosol)
   Genes: NC_012781_1_2248 or NC_012781_1_609

Genes: NC_012781_1_2248, NC_012781_1_609, NC_012781_1_1277